One subsystem of 1598147.0 (lanl/friendlyNets), a genome-scale metabolic model of Planococcus faecalis: 4 reactions and 4 genes.
The model file names no subsystems; reactions are grouped by the subsystem or pathway that their identifiers have in BiGG, VMH, KEGG or MetaCyc, so a group may be only a fragment of its pathway.

- Pyridoxal + ATP -> Pyridoxal phosphate + ADP + H+ in the cytosol. ATP:pyridoxal 5'-phosphotransferase (EC 2.7.1.35), encoded by WP_071153016.1.
- 4-(Phosphonooxy)-threonine + H2O -> 4-Hydroxy-L-threonine + Phosphate in the cytosol. O-Phospho-4-hydroxy-L-threonine phospho-lyase (adding water) (EC 4.2.3.1), encoded by WP_078080616.1.
- PM + ATP -> Pyridoxamine phosphate + ADP + H+ in the cytosol. ATP:pyridoxal 5'-phosphotransferase (EC 2.7.1.35), encoded by WP_071153016.1.
- L-Glutamine + Glyceraldehyde3-phosphate + D-Ribulose5-phosphate -> 3 H2O + Phosphate + Pyridoxal phosphate + L-Glutamate + H+ in the cytosol. Pyridoxal 5-phosphate synthase, encoded by WP_071153239.1 or WP_071153213.1.

Subsystem: Vitamin B6 metabolism